# Cardiolipin Biosynthesis CL(20:5(5Z,8Z,11Z,14Z,17Z)/16:0/22:5(7Z,10Z,13Z,16Z,19Z)/22:5(7Z,10Z,13Z,16Z,19Z)) (SMP0233810)

Organism: Homo sapiens
Category: Metabolite Pathway / Metabolic

## Description
Cardiolipin (CL) is an important component of the inner mitochondrial membrane where it constitutes about 20% of the total lipid composition. It is essential for the optimal function of numerous enzymes that are involved in mitochondrial energy metabolism (Wikipedia). Cardiolipin biosynthesis occurs mainly in the mitochondria, but there also exists an alternative synthesis route for CDP-diacylglycerol that takes place in the endoplasmic reticulum. This second route may supplement this pathway. All membrane-localized enzymes are coloured dark green in the image. First, dihydroxyacetone phosphate (or glycerone phosphate) from glycolysis is used by the cytosolic enzyme glycerol-3-phosphate dehydrogenase [NAD(+)] to synthesize sn-glycerol 3-phosphate. Second, the mitochondrial outer membrane enzyme glycerol-3-phosphate acyltransferase esterifies an acyl-group to the sn-1 position of sn-glycerol 3-phosphate to form 1-acyl-sn-glycerol 3-phosphate (lysophosphatidic acid or LPA). Third, the enzyme 1-acyl-sn-glycerol-3-phosphate acyltransferase converts LPA into phosphatidic acid (PA or 1,2-diacyl-sn-glycerol 3-phosphate) by esterifying an acyl-group to the sn-2 position of the glycerol backbone. PA is then transferred to the inner mitochondrial membrane to continue cardiolipin synthesis. Fourth, magnesium-dependent phosphatidate cytidylyltransferase catalyzes the conversion of PA into CDP-diacylglycerol. Fifth, CDP-diacylglycerol--glycerol-3-phosphate 3-phosphatidyltransferase synthesizes phosphatidylglycerophosphate (PGP). Sixth, phosphatidylglycerophosphatase and protein-tyrosine phosphatase dephosphorylates PGP to form phosphatidylglycerol (PG). Last, cardiolipin synthase catalyzes the synthesis of cardiolipin by transferring a phosphatidyl group from a second CDP-diacylglycerol to PG. It requires a divalent metal cation cofactor.

## Reactions among these elements
1. Dihydroxyacetone phosphate + NADH => Glycerol 3-phosphate + NAD; catalyst: Glycerol-3-phosphate dehydrogenase [NAD(+)], cytoplasmic (GPD1)
2. Eicosapentaenoyl-CoA + Glycerol 3-phosphate => Coenzyme A + LysoPA(20:5(5Z,8Z,11Z,14Z,17Z)/0:0); catalyst: Glycerol-3-phosphate acyltransferase (GPAM)

## Proteins
Glycerol-3-phosphate dehydrogenase [NAD(+)], cytoplasmic (GPD1, P21695); 1-Acyl-sn-glycerol-3-phosphate acyltransferase epsilon (AGPAT5, Q9NUQ2); Phosphatidate cytidylyltransferase 2 (CDS2, O95674); CDP-diacylglycerol--glycerol-3-phosphate 3-phosphatidyltransferase, mitochondrial (PGS1, Q32NB8); Phosphatidylglycerophosphatase and protein-tyrosine phosphatase 1 (PTPMT1, Q8WUK0); Cardiolipin synthase (CRLS1, Q9UJA2); Glycerol-3-phosphate acyltransferase

## Genes in the diagram
GPAM

## Metabolites
CDP-DG(22:5(7Z,10Z,13Z,16Z,19Z)/22:5(7Z,10Z,13Z,16Z,19Z)); Coenzyme A; Cytidine monophosphate; Cytidine triphosphate; Dihydroxyacetone phosphate; Eicosapentaenoyl-CoA; Glycerol 3-phosphate; Hydrogen Ion; LysoPA(20:5(5Z,8Z,11Z,14Z,17Z)/0:0); NAD; NADH; PA(20:5(5Z,8Z,11Z,14Z,17Z)/16:0); PG(16:0/16:0); Phosphate; Pyrophosphate; Water

## References
PMID 16678169, PMID 21173190, PMID 22409430, PMID 16460752, PMID 24549054, PMID 7772607, PMID 14702039, PMID 17974005